One subsystem of Paenibacillus_graminis_C4D1M (opencobra/cobratoolbox), a genome-scale metabolic model of Paenibacillus graminis: 223 reactions and 304 genes (part 1 of 2).

1. 1,2 diacylglycerol transport (extracellular to cytoplasm, n-C18:0)
   1,2-Diacyl-sn-glycerol (dioctadecanoyl, n-C18:0) [extracellular space] => 1,2-Diacyl-sn-glycerol (dioctadecanoyl, n-C18:0) [cytosol]

2. meso-2,6-Diaminoheptanedioate transport via proton symport, reversible
   meso-2,6-Diaminoheptanedioate [extracellular space] + proton [extracellular space] <=> meso-2,6-Diaminoheptanedioate [cytosol] + proton [cytosol]

3. 2-Demethylmenaquinone 8 uptake via ABC transporter
   2-Demethylmenaquinone 8 [extracellular space] + ATP [cytosol] + Water [cytosol] => 2-Demethylmenaquinone 8 [cytosol] + ADP [cytosol] + proton [cytosol] + hydrogenphosphate [cytosol]

4. 2-Hydroxyphenylacetate transport in via proton symport reversible
   2-Hydroxyphenylacetate [extracellular space] + proton [extracellular space] <=> 2-Hydroxyphenylacetate [cytosol] + proton [cytosol]

5. 2-Oxobutanoate transport via proton symport, reversible
   2-Oxobutanoate [extracellular space] + proton [extracellular space] <=> 2-Oxobutanoate [cytosol] + proton [cytosol]

6. (3,4-dihydroxyphenyl)acetate transport in via proton symport reversible
   (3,4-dihydroxyphenyl)acetate [extracellular space] + proton [extracellular space] <=> (3,4-dihydroxyphenyl)acetate [cytosol] + proton [cytosol]

7. L-Dopa transport in via proton symport
   L-dopa [extracellular space] + proton [extracellular space] => L-dopa [cytosol] + proton [cytosol]

8. 3-Methyl-2-oxopentanoate transport via proton symport reversible
   3-methyl-2-oxopentanoate [extracellular space] + proton [extracellular space] <=> 3-methyl-2-oxopentanoate [cytosol] + proton [cytosol]

9. 4-aminobenzoic acid transport via proton symport
   4-Aminobenzoate [extracellular space] + proton [extracellular space] => 4-Aminobenzoate [cytosol] + proton [cytosol]

10. L-Dopa transport in via proton symport
   5-hydroxy-L-tryptophan [extracellular space] + proton [extracellular space] => 5-hydroxy-L-tryptophan [cytosol] + proton [cytosol]

11. Acetoacetate Transport via Proton Symport
   acetoacetate [extracellular space] + proton [extracellular space] <=> acetoacetate [cytosol] + proton [cytosol]
   Genes: g.1267.peg.3875

12. Acetaldehyde Reversible Transport
   acetaldehyde [extracellular space] <=> acetaldehyde [cytosol]

13. acgam[c] transport via proton symport
   N-acetyl-D-glucosamine [extracellular space] + proton [extracellular space] <=> N-acetyl-D-glucosamine [cytosol] + proton [cytosol]

14. N-Acetyl-D-glucosamine transport via PEP:Pyr PTS
   N-acetyl-D-glucosamine [extracellular space] + Phosphoenolpyruvate [cytosol] => N-acetyl-D-glucosamine 6-phosphate(2-) [cytosol] + pyruvate [cytosol]
   Genes: (g.1267.peg.588 or g.1267.peg.2853 or g.1267.peg.140) and unknown gene and g.1267.peg.54 and g.1267.peg.54

15. Acetate Reversible Transport via Proton Symport
   acetate [extracellular space] + proton [extracellular space] <=> acetate [cytosol] + proton [cytosol]

16. Adenosine Transport Cnt3
   Adenosine [extracellular space] + proton [extracellular space] <=> Adenosine [cytosol] + proton [cytosol]
   Genes: g.1267.peg.2792

17. Adenosylcobalamin transport via ABC system
   Adenosylcobalamin [extracellular space] + ATP [cytosol] + Water [cytosol] => Adenosylcobalamin [cytosol] + ADP [cytosol] + proton [cytosol] + hydrogenphosphate [cytosol]
   Genes: g.1267.peg.1416 and unknown gene and g.1267.peg.1850

18. L-alanyl-L-aspartate transport via ABC system
   L-alanyl-L-aspartate [extracellular space] + ATP [cytosol] + Water [cytosol] => ADP [cytosol] + L-alanyl-L-aspartate [cytosol] + proton [cytosol] + hydrogenphosphate [cytosol]
   Genes: (g.1267.peg.3442 or g.1267.peg.2582) or (g.1267.peg.4394 or g.1267.peg.6772 or g.1267.peg.2292) or (g.1267.peg.2212 or g.1267.peg.3305) or (g.1267.peg.2020 or g.1267.peg.5738 or g.1267.peg.168 or g.1267.peg.2223) or g.1267.peg.2136

19. L-alanyl-L-glutamine transport via ABC system
   L-alanyl-L-glutamine [extracellular space] + ATP [cytosol] + Water [cytosol] => ADP [cytosol] + L-alanyl-L-glutamine [cytosol] + proton [cytosol] + hydrogenphosphate [cytosol]
   Genes: (g.1267.peg.2582 or g.1267.peg.3442) or (g.1267.peg.2292 or g.1267.peg.4394 or g.1267.peg.6772) or (g.1267.peg.2212 or g.1267.peg.3305) or (g.1267.peg.5738 or g.1267.peg.168 or g.1267.peg.2020 or g.1267.peg.2223) or g.1267.peg.2136

20. L-alanyl-L-glutamate transport via ABC system
   L-alanyl-L-glutamate [extracellular space] + ATP [cytosol] + Water [cytosol] => ADP [cytosol] + L-alanyl-L-glutamate [cytosol] + proton [cytosol] + hydrogenphosphate [cytosol]
   Genes: (g.1267.peg.3442 or g.1267.peg.2582) or (g.1267.peg.6772 or g.1267.peg.4394 or g.1267.peg.2292) or (g.1267.peg.2212 or g.1267.peg.3305) or (g.1267.peg.2020 or g.1267.peg.168 or g.1267.peg.5738 or g.1267.peg.2223) or g.1267.peg.2136

21. L-alanylglycine transport via ABC system
   L-alanylglycine [extracellular space] + ATP [cytosol] + Water [cytosol] => ADP [cytosol] + L-alanylglycine [cytosol] + proton [cytosol] + hydrogenphosphate [cytosol]
   Genes: (g.1267.peg.2582 or g.1267.peg.3442) or (g.1267.peg.2292 or g.1267.peg.4394 or g.1267.peg.6772) or (g.1267.peg.2212 or g.1267.peg.3305) or (g.1267.peg.2223 or g.1267.peg.2020 or g.1267.peg.5738 or g.1267.peg.168) or g.1267.peg.2136

22. L-alanyl-L-histidine transport via ABC system
   L-alanyl-L-histidine [extracellular space] + ATP [cytosol] + Water [cytosol] => ADP [cytosol] + L-alanyl-L-histidine [cytosol] + proton [cytosol] + hydrogenphosphate [cytosol]
   Genes: (g.1267.peg.3442 or g.1267.peg.2582) or (g.1267.peg.2292 or g.1267.peg.6772 or g.1267.peg.4394) or (g.1267.peg.2212 or g.1267.peg.3305) or (g.1267.peg.2223 or g.1267.peg.5738 or g.1267.peg.168 or g.1267.peg.2020) or g.1267.peg.2136

23. L-alanyl-L-leucine transport via ABC system
   L-alanyl-L-leucine [extracellular space] + ATP [cytosol] + Water [cytosol] => ADP [cytosol] + L-alanyl-L-leucine [cytosol] + proton [cytosol] + hydrogenphosphate [cytosol]
   Genes: (g.1267.peg.2582 or g.1267.peg.3442) or (g.1267.peg.6772 or g.1267.peg.4394 or g.1267.peg.2292) or (g.1267.peg.2212 or g.1267.peg.3305) or (g.1267.peg.2020 or g.1267.peg.168 or g.1267.peg.5738 or g.1267.peg.2223) or g.1267.peg.2136

24. L-alanyl-L-threonine transport via ABC system
   L-alanyl-L-threonine [extracellular space] + ATP [cytosol] + Water [cytosol] => ADP [cytosol] + L-alanyl-L-threonine [cytosol] + proton [cytosol] + hydrogenphosphate [cytosol]
   Genes: (g.1267.peg.2582 or g.1267.peg.3442) or (g.1267.peg.2292 or g.1267.peg.6772 or g.1267.peg.4394) or (g.1267.peg.2212 or g.1267.peg.3305) or (g.1267.peg.2020 or g.1267.peg.5738 or g.1267.peg.168 or g.1267.peg.2223) or g.1267.peg.2136

25. L-Alanine Reversible Transport via Proton Symport
   L-alanine [extracellular space] + proton [extracellular space] <=> L-alanine [cytosol] + proton [cytosol]

26. Allatoin transport in via proton symport
   Allantoin [extracellular space] + proton [extracellular space] <=> Allantoin [cytosol] + proton [cytosol]
   Genes: g.1267.peg.1346 or g.1267.peg.533

27. AMP transport in via proton symport, irreversible
   AMP [extracellular space] + proton [extracellular space] => AMP [cytosol] + proton [cytosol]

28. arbutin transport via PEP:Pyr PTS
   Arbutin [extracellular space] + Phosphoenolpyruvate [cytosol] => Arbutin 6-phosphate [cytosol] + pyruvate [cytosol]
   Genes: unknown genes and (g.1267.peg.2853 or g.1267.peg.140 or g.1267.peg.588)

29. L-arabinose transport via ABC system, EC 3.6.3.17
   L-arabinose [extracellular space] + ATP [cytosol] + Water [cytosol] => ADP [cytosol] + L-arabinose [cytosol] + proton [cytosol] + hydrogenphosphate [cytosol]
   Genes: (unknown gene and (g.1267.peg.1325 or g.1267.peg.2901) and g.1267.peg.1159) or (g.1267.peg.3885 or g.1267.peg.4604) or (g.1267.peg.4735 or g.1267.peg.3308) or (g.1267.peg.4668 or g.1267.peg.3163)

30. L arginine transport in via proton symport
   L-argininium(1+) [extracellular space] + proton [extracellular space] => L-argininium(1+) [cytosol] + proton [cytosol]

31. Y+Lat2 Utilized Transport
   L-argininium(1+) [extracellular space] + Ornithine [cytosol] <=> L-argininium(1+) [cytosol] + Ornithine [extracellular space]
   Genes: g.1267.peg.3376

32. ornithine transport via ABC system, EC 3.6.3.21
   ATP [cytosol] + Water [cytosol] + Ornithine [extracellular space] => ADP [cytosol] + proton [cytosol] + Ornithine [cytosol] + hydrogenphosphate [cytosol]
   Genes: g.1267.peg.4053 or g.1267.peg.6513 or g.1267.peg.3250 or g.1267.peg.6520 or g.1267.peg.3363

33. L-asparagine reversible transport via proton symport
   L-asparagine [extracellular space] + proton [extracellular space] <=> L-asparagine [cytosol] + proton [cytosol]

34. arsenite transport via diffusion
   arsenite [extracellular space] <=> arsenite [cytosol]
   Genes: g.1267.peg.1250 or g.1267.peg.1749

35. Arsenate transport via permease
   arsenate [extracellular space] <=> arsenate [cytosol]
   Genes: g.1267.peg.1749 or g.1267.peg.1250

36. Transport of (R)-3-hydroxybutanoate [extraorganism-cytosol](passive)
   (R)-3-hydroxybutyrate [extracellular space] <=> (R)-3-hydroxybutyrate [cytosol]
   Genes: g.1267.peg.6874

37. butanesulfonate transport via ABC system
   ATP [cytosol] + butanesulfonate [extracellular space] + Water [cytosol] => ADP [cytosol] + butanesulfonate [cytosol] + proton [cytosol] + hydrogenphosphate [cytosol]
   Genes: (g.1267.peg.3187 or g.1267.peg.3689 or g.1267.peg.4323) and (g.1267.peg.3196 or g.1267.peg.1213 or g.1267.peg.3339) and (g.1267.peg.3812 or g.1267.peg.3755 or g.1267.peg.3956 or g.1267.peg.1061 or g.1267.peg.1577)

38. Butyrate transport via proton symport
   butyrate [extracellular space] + proton [extracellular space] => butyrate [cytosol] + proton [cytosol]
   Genes: g.1267.peg.3875

39. Calcium transport via proton antiport, irreversible
   calcium(2+) [extracellular space] + proton [cytosol] => calcium(2+) [cytosol] + proton [extracellular space]
   Genes: g.1267.peg.6294

40. Cob(1)alamin transport via ABC system, EC 3.6.3.33
   ATP [cytosol] + Cob(I)alamin [extracellular space] + Water [cytosol] => ADP [cytosol] + Cob(I)alamin [cytosol] + proton [cytosol] + hydrogenphosphate [cytosol]
   Genes: g.1267.peg.1850 and g.1267.peg.1808 and g.1267.peg.1416 and unknown gene

41. Cob(II)alamin transport via ABC system
   ATP [cytosol] + Cob(II)alamin [extracellular space] + Water [cytosol] => ADP [cytosol] + Cob(II)alamin [cytosol] + proton [cytosol] + hydrogenphosphate [cytosol]
   Genes: g.1267.peg.1416 and unknown gene and g.1267.peg.1850

42. cadmium transport out via ABC system, EC 3.6.3.3, 3.6.3.46
   ATP [cytosol] + Cadmium [cytosol] + Water [cytosol] => ADP [cytosol] + Cadmium [extracellular space] + proton [cytosol] + hydrogenphosphate [cytosol]
   Genes: g.1267.peg.3051

43. cadmium transport out via antiport, reversible
   Cadmium [cytosol] + proton [extracellular space] + potassium [extracellular space] <=> Cadmium [extracellular space] + proton [cytosol] + potassium [cytosol]
   Genes: g.1267.peg.3489 or g.1267.peg.3391 or g.1267.peg.6224

44. potassium transport via uniport reversible (facilitated diffusion)
   potassium [extracellular space] <=> potassium [cytosol]
   Genes: g.1267.peg.6167 or g.1267.peg.3319

45. Zinc transport out via antiport
   proton [extracellular space] + potassium [extracellular space] + Zinc [cytosol] <=> proton [cytosol] + potassium [cytosol] + Zinc [extracellular space]
   Genes: g.1267.peg.3489 or g.1267.peg.3391 or g.1267.peg.6224

46. zinc transport via ABC system, EC 3.6.3.5
   ATP [cytosol] + Water [cytosol] + Zinc [extracellular space] => ADP [cytosol] + proton [cytosol] + hydrogenphosphate [cytosol] + Zinc [cytosol]
   Genes: g.1267.peg.2982 and g.1267.peg.2738 and g.1267.peg.2593

47. Cellobiose transport via ATP transporter
   ATP [cytosol] + cellobiose [extracellular space] + Water [cytosol] => ADP [cytosol] + cellobiose [cytosol] + proton [cytosol] + hydrogenphosphate [cytosol]

48. L-cysteinylglycine transport via ABC system
   ATP [cytosol] + L-cysteinylglycine [extracellular space] + Water [cytosol] => ADP [cytosol] + L-cysteinylglycine [cytosol] + proton [cytosol] + hydrogenphosphate [cytosol]
   Genes: (g.1267.peg.2582 or g.1267.peg.3442) or (g.1267.peg.4394 or g.1267.peg.6772 or g.1267.peg.2292) or (g.1267.peg.3305 or g.1267.peg.2212) or (g.1267.peg.2223 or g.1267.peg.5738 or g.1267.peg.168 or g.1267.peg.2020) or g.1267.peg.2136

49. chorismate transport in/out via proton symport
   chorismate [extracellular space] + proton [extracellular space] <=> chorismate [cytosol] + proton [cytosol]

50. CO2 Transporter via Diffusion
   carbon dioxide [extracellular space] <=> carbon dioxide [cytosol]
   Genes: unknown gene

51. cytosine transport in via proton symport
   cytosine [extracellular space] + proton [extracellular space] => cytosine [cytosol] + proton [cytosol]
   Genes: g.1267.peg.533 or g.1267.peg.1346

52. L-cysteine reversible transport via proton symport
   L-cysteine [extracellular space] + proton [extracellular space] <=> L-cysteine [cytosol] + proton [cytosol]

53. Cytidine Transport in via Proton Symport, Reversible
   Cytidine [extracellular space] + proton [extracellular space] <=> Cytidine [cytosol] + proton [cytosol]
   Genes: g.1267.peg.2792

54. deoxyadenosine transport in via proton symport reversible
   2-deoxyadenosine [extracellular space] + proton [extracellular space] <=> 2-deoxyadenosine [cytosol] + proton [cytosol]
   Genes: unknown gene and g.1267.peg.2792

55. deoxycytidine transport in via proton symport reversible
   Deoxycytidine [extracellular space] + proton [extracellular space] <=> Deoxycytidine [cytosol] + proton [cytosol]
   Genes: g.1267.peg.2792

56. 2-dehydro-3-deoxy-D-gluconate transport via proton symport, reversible
   2-Dehydro-3-deoxy-D-gluconate [extracellular space] + proton [extracellular space] <=> 2-Dehydro-3-deoxy-D-gluconate [cytosol] + proton [cytosol]
   Genes: g.1267.peg.5500

57. deoxyguanosine transport in via proton symport
   Deoxyguanosine [extracellular space] + proton [extracellular space] => Deoxyguanosine [cytosol] + proton [cytosol]
   Genes: g.1267.peg.2792

58. deoxyinosine transport in via proton symport
   Deoxyinosine [extracellular space] + proton [extracellular space] => Deoxyinosine [cytosol] + proton [cytosol]
   Genes: g.1267.peg.2792

59. Dopamine transport out via proton symport
   dopaminium(1+) [cytosol] + proton [cytosol] => dopaminium(1+) [extracellular space] + proton [extracellular space]

60. Deoxyribose transport via ABC system
   ATP [cytosol] + 2-deoxy-D-ribose [extracellular space] + Water [cytosol] => ADP [cytosol] + 2-deoxy-D-ribose [cytosol] + proton [cytosol] + hydrogenphosphate [cytosol]
   Genes: (g.1267.peg.2784 or g.1267.peg.3286 or g.1267.peg.5051 or g.1267.peg.3127 or g.1267.peg.3791 or g.1267.peg.5485 or g.1267.peg.5354 or g.1267.peg.2595 or g.1267.peg.5549 or g.1267.peg.1878 or g.1267.peg.3744 or g.1267.peg.6192 or g.1267.peg.2688 or g.1267.peg.4913 or g.1267.peg.5233 or g.1267.peg.908 or g.1267.peg.3093) and (g.1267.peg.6028 or g.1267.peg.3157 or g.1267.peg.2447 or g.1267.peg.2257 or g.1267.peg.2344 or g.1267.peg.3559 or g.1267.peg.5135 or g.1267.peg.5175 or g.1267.peg.2171 or g.1267.peg.1302 or g.1267.peg.5977 or g.1267.peg.4011 or g.1267.peg.2887 or g.1267.peg.5337 or g.1267.peg.4238 or g.1267.peg.3883 or g.1267.peg.885 or g.1267.peg.5923 or g.1267.peg.905 or g.1267.peg.6320 or g.1267.peg.5294) and unknown gene and (g.1267.peg.5565 or g.1267.peg.5537 or g.1267.peg.3967 or g.1267.peg.4533 or g.1267.peg.2245 or g.1267.peg.210)

61. deoxyuridine transport in via proton symport
   Deoxyuridine [extracellular space] + proton [extracellular space] => Deoxyuridine [cytosol] + proton [cytosol]
   Genes: g.1267.peg.2792

62. D-Lactate Transport via Proton Symport
   proton [extracellular space] + (R)-lactate [extracellular space] <=> proton [cytosol] + (R)-lactate [cytosol]

63. Ethanolamine transport in via proton symport
   etha [extracellular space] + proton [extracellular space] => Ethanolamine [cytosol] + proton [cytosol]
   Genes: g.1267.peg.3832

64. ethanesulfonate transport via ABC system
   ATP [cytosol] + ethanesulfonate [extracellular space] + Water [cytosol] => ADP [cytosol] + ethanesulfonate [cytosol] + proton [cytosol] + hydrogenphosphate [cytosol]
   Genes: (g.1267.peg.1213 or g.1267.peg.3339 or g.1267.peg.3196) and (g.1267.peg.3187 or g.1267.peg.3689 or g.1267.peg.4323) and (g.1267.peg.1061 or g.1267.peg.1577 or g.1267.peg.3956 or g.1267.peg.3755 or g.1267.peg.3812)

65. Ethanol Reversible Transport
   ethanol [extracellular space] <=> ethanol [cytosol]

66. iron (II) transport via ABC system
   ATP [cytosol] + Fe2+ [extracellular space] + Water [cytosol] => ADP [cytosol] + Fe2+ [cytosol] + proton [cytosol] + hydrogenphosphate [cytosol]

67. Fe2 NAD oxidoreductase
   2 Fe2+ + proton + Nicotinamide adenine dinucleotide <=> 2 Fe3+ + Nicotinamide adenine dinucleotide - reduced  (cytosol)
   Genes: g.1267.peg.1532 or g.1267.peg.471

68. iron (III) transport via ABC system, EC 3.6.3.30
   ATP [cytosol] + Fe3+ [extracellular space] + Water [cytosol] => ADP [cytosol] + Fe3+ [cytosol] + proton [cytosol] + hydrogenphosphate [cytosol]
   Genes: unknown gene

69. Ferrichrome transport via ABC module
   ATP [cytosol] + Ferrichrome [extracellular space] + Water [cytosol] => ADP [cytosol] + Ferrichrome [cytosol] + proton [cytosol] + hydrogenphosphate [cytosol]
   Genes: unknown genes and g.1267.peg.4563 and g.1267.peg.4186

70. Folate transport via ECF transporter
   ATP [cytosol] + Folate [extracellular space] + Water [cytosol] => ADP [cytosol] + Folate [cytosol] + proton [cytosol] + hydrogenphosphate [cytosol]

71. formate transport in via proton symport
   Formate [extracellular space] + proton [extracellular space] <=> Formate [cytosol] + proton [cytosol]

72. D-fructose transport via PEP:Pyr PTS
   D-Fructose [extracellular space] + Phosphoenolpyruvate [cytosol] => D-Fructose 1-phosphate [cytosol] + pyruvate [cytosol]
   Genes: unknown gene and (g.1267.peg.2853 or g.1267.peg.140 or g.1267.peg.588) and g.1267.peg.2813 and unknown gene and g.1267.peg.2813

73. galactarate transport in via proton symport
   D-Galactarate [extracellular space] + proton [extracellular space] <=> D-Galactarate [cytosol] + proton [cytosol]
   Genes: g.1267.peg.5731

74. D-galactonate transport via proton symport, reversible
   D-Galactonate [extracellular space] + proton [extracellular space] <=> D-Galactonate [cytosol] + proton [cytosol]
   Genes: g.1267.peg.4472 or g.1267.peg.2794 or g.1267.peg.854 or g.1267.peg.3462 or g.1267.peg.4812

75. Galactitol transport via PEP:Pyr PTS
   galactitol [extracellular space] + Phosphoenolpyruvate [cytosol] => Galactitol 1-phosphate [cytosol] + pyruvate [cytosol]
   Genes: unknown genes and (g.1267.peg.2853 or g.1267.peg.140 or g.1267.peg.588) and unknown genes

76. galacturonate transport in via proton symport
   D-Galacturonate [cytosol] + proton [cytosol] <=> D-Galacturonate [extracellular space] + proton [extracellular space]
   Genes: g.1267.peg.5446 or g.1267.peg.8 or g.1267.peg.2872 or g.1267.peg.3138 or g.1267.peg.6206 or g.1267.peg.1832

77. D-galactose transport via ABC system, EC 3.6.3.17
   ATP [cytosol] + D-Galactose [extracellular space] + Water [cytosol] => ADP [cytosol] + D-Galactose [cytosol] + proton [cytosol] + hydrogenphosphate [cytosol]

78. D-glucosamine transport via PEP:Pyr PTS
   D-Glucosamine [extracellular space] + Phosphoenolpyruvate [cytosol] => D-Glucosamine 6-phosphate [cytosol] + pyruvate [cytosol]
   Genes: unknown gene and (g.1267.peg.2853 or g.1267.peg.140 or g.1267.peg.588)

79. Glycoaldehydye reversible transport
   glycolaldehyde [extracellular space] <=> glycolaldehyde [cytosol]

80. glucarate transport in via proton symport
   D-glucarate(2-) [extracellular space] + proton [extracellular space] <=> D-glucarate(2-) [cytosol] + proton [cytosol]
   Genes: g.1267.peg.5731

81. glucuronate transport in via proton symport
   D-glucuronate [extracellular space] + proton [extracellular space] <=> D-glucuronate [cytosol] + proton [cytosol]
   Genes: g.1267.peg.5446 or g.1267.peg.2872 or g.1267.peg.8 or g.1267.peg.3138 or g.1267.peg.6206 or g.1267.peg.1832

82. D-glucose transport via ABC system, EC 3.6.3.17
   ATP [cytosol] + D-glucose [extracellular space] + Water [cytosol] => ADP [cytosol] + D-glucose [cytosol] + proton [cytosol] + hydrogenphosphate [cytosol]
   Genes: g.1267.peg.1159 and unknown gene and (g.1267.peg.2901 or g.1267.peg.1325)

83. D-glucose transport via PEP:Pyr PTS
   D-glucose [extracellular space] + Phosphoenolpyruvate [cytosol] => D-Glucose 6-phosphate [cytosol] + pyruvate [cytosol]
   Genes: unknown genes and g.1267.peg.140) or (g.1267.peg.140 and (g.1267.peg.140 or g.1267.peg.2853 or g.1267.peg.588) and unknown genes

84. L-glutamine transport via ABC system, EC 3.6.3.21
   ATP [cytosol] + L-glutamine [extracellular space] + Water [cytosol] => ADP [cytosol] + L-glutamine [cytosol] + proton [cytosol] + hydrogenphosphate [cytosol]
   Genes: unknown genes and (g.1267.peg.6670 or g.1267.peg.5067 or g.1267.peg.3149 or g.1267.peg.2152)

85. L-glutamine reversible transport via proton symport
   L-glutamine [extracellular space] + proton [extracellular space] <=> L-glutamine [cytosol] + proton [cytosol]

86. L-glutamate transport via ABC system, EC 3.6.3.21
   ATP [cytosol] + L-glutamate(1-) [extracellular space] + Water [cytosol] => ADP [cytosol] + L-glutamate(1-) [cytosol] + proton [cytosol] + hydrogenphosphate [cytosol]
   Genes: g.1267.peg.4944 and (g.1267.peg.4932 or g.1267.peg.4569 or g.1267.peg.677) and (g.1267.peg.1897 or g.1267.peg.4162 or g.1267.peg.391) and (g.1267.peg.294 or g.1267.peg.4816)

87. L-glutamate transport via proton symport, reversible
   L-glutamate(1-) [extracellular space] + proton [extracellular space] <=> L-glutamate(1-) [cytosol] + proton [cytosol]

88. Glycyl-L-asparagine transport via ABC system
   ATP [cytosol] + Glycyl-L-asparagine [extracellular space] + Water [cytosol] => ADP [cytosol] + Glycyl-L-asparagine [cytosol] + proton [cytosol] + hydrogenphosphate [cytosol]
   Genes: (g.1267.peg.2582 or g.1267.peg.3442) or (g.1267.peg.2292 or g.1267.peg.6772 or g.1267.peg.4394) or (g.1267.peg.3305 or g.1267.peg.2212) or (g.1267.peg.2020 or g.1267.peg.168 or g.1267.peg.5738 or g.1267.peg.2223) or g.1267.peg.2136

89. Glycyl-L-aspartate transport via ABC system
   ATP [cytosol] + Glycyl-L-aspartate [extracellular space] + Water [cytosol] => ADP [cytosol] + Glycyl-L-aspartate [cytosol] + proton [cytosol] + hydrogenphosphate [cytosol]
   Genes: (g.1267.peg.2582 or g.1267.peg.3442) or (g.1267.peg.6772 or g.1267.peg.4394 or g.1267.peg.2292) or (g.1267.peg.3305 or g.1267.peg.2212) or (g.1267.peg.168 or g.1267.peg.5738 or g.1267.peg.2020 or g.1267.peg.2223) or g.1267.peg.2136

90. Glycine betaine transport via ABC system
   ATP [cytosol] + glycine betaine [extracellular space] + Water [cytosol] => ADP [cytosol] + glycine betaine [cytosol] + proton [cytosol] + hydrogenphosphate [cytosol]
   Genes: (g.1267.peg.5347 or g.1267.peg.196) or (g.1267.peg.2053 or g.1267.peg.5185 or g.1267.peg.5825 or g.1267.peg.5524)

91. sn-Glycerol 3-phosphate transport via ABC system, EC 3.6.3.20
   ATP [cytosol] + Glycerol 3-phosphate [extracellular space] + Water [cytosol] => ADP [cytosol] + Glycerol 3-phosphate [cytosol] + proton [cytosol] + hydrogenphosphate [cytosol]
   Genes: (g.1267.peg.5550 or g.1267.peg.6504 or g.1267.peg.6379 or g.1267.peg.5960) or g.1267.peg.5838 or (g.1267.peg.3695 or g.1267.peg.5217 or g.1267.peg.6135) or (g.1267.peg.5878 or g.1267.peg.6887 or g.1267.peg.2453 or g.1267.peg.6341)

92. glycerol-3-phosphate transport in via proton symport
   Glycerol 3-phosphate [extracellular space] + proton [extracellular space] <=> Glycerol 3-phosphate [cytosol] + proton [cytosol]
   Genes: g.1267.peg.1395 or g.1267.peg.6235

93. glycolate transport via proton symport, reversible
   glycolate [extracellular space] + proton [extracellular space] <=> glycolate [cytosol] + proton [cytosol]

94. Gly-Cys ABC transporter
   ATP [cytosol] + Gly-Cys [extracellular space] + Water [cytosol] => ADP [cytosol] + Gly-Cys [cytosol] + proton [cytosol] + hydrogenphosphate [cytosol]
   Genes: (g.1267.peg.3442 or g.1267.peg.2582) or (g.1267.peg.4394 or g.1267.peg.6772 or g.1267.peg.2292) or (g.1267.peg.2212 or g.1267.peg.3305) or (g.1267.peg.5738 or g.1267.peg.168 or g.1267.peg.2020 or g.1267.peg.2223) or g.1267.peg.2136

95. Glycerol Transport via Channel
   Glycerol [cytosol] <=> Glycerol [extracellular space]
   Genes: g.1267.peg.2468

96. Glycyl-L-glutamine transport via ABC system
   ATP [cytosol] + Glycyl-L-glutamine [extracellular space] + Water [cytosol] => ADP [cytosol] + Glycyl-L-glutamine [cytosol] + proton [cytosol] + hydrogenphosphate [cytosol]
   Genes: (g.1267.peg.3442 or g.1267.peg.2582) or (g.1267.peg.2292 or g.1267.peg.4394 or g.1267.peg.6772) or (g.1267.peg.2212 or g.1267.peg.3305) or (g.1267.peg.2223 or g.1267.peg.2020 or g.1267.peg.168 or g.1267.peg.5738) or g.1267.peg.2136

97. Glycyl-L-glutamate transport via ABC system
   ATP [cytosol] + Glycyl-L-glutamate [extracellular space] + Water [cytosol] => ADP [cytosol] + Glycyl-L-glutamate [cytosol] + proton [cytosol] + hydrogenphosphate [cytosol]
   Genes: (g.1267.peg.3442 or g.1267.peg.2582) or (g.1267.peg.4394 or g.1267.peg.6772 or g.1267.peg.2292) or (g.1267.peg.2212 or g.1267.peg.3305) or (g.1267.peg.2020 or g.1267.peg.5738 or g.1267.peg.168 or g.1267.peg.2223) or g.1267.peg.2136

98. Transport of Glycylleucine by the Apical Pept1 Amino Acid Transporters
   Glycylleucine [extracellular space] + proton [extracellular space] => Glycylleucine [cytosol] + proton [cytosol]
   Genes: (g.1267.peg.2582 or g.1267.peg.3442) or (g.1267.peg.2292 or g.1267.peg.4394 or g.1267.peg.6772) or (g.1267.peg.3305 or g.1267.peg.2212) or (g.1267.peg.2223 or g.1267.peg.2020 or g.1267.peg.168 or g.1267.peg.5738) or g.1267.peg.2136

99. Glycyl-L-methionine transport via ABC system
   ATP [cytosol] + Glycyl-L-methionine [extracellular space] + Water [cytosol] => ADP [cytosol] + Glycyl-L-methionine [cytosol] + proton [cytosol] + hydrogenphosphate [cytosol]
   Genes: (g.1267.peg.3442 or g.1267.peg.2582) or (g.1267.peg.2292 or g.1267.peg.6772 or g.1267.peg.4394) or (g.1267.peg.3305 or g.1267.peg.2212) or (g.1267.peg.5738 or g.1267.peg.168 or g.1267.peg.2020 or g.1267.peg.2223) or g.1267.peg.2136

100. Glycyl-L-phenylalanine transport via ABC system
   ATP [cytosol] + Glycylphenylalanine [extracellular space] + Water [cytosol] => ADP [cytosol] + Glycylphenylalanine [cytosol] + proton [cytosol] + hydrogenphosphate [cytosol]
   Genes: (g.1267.peg.3442 or g.1267.peg.2582) or (g.1267.peg.2292 or g.1267.peg.4394 or g.1267.peg.6772) or (g.1267.peg.2212 or g.1267.peg.3305) or (g.1267.peg.2223 or g.1267.peg.5738 or g.1267.peg.168 or g.1267.peg.2020) or g.1267.peg.2136

101. Glycyl-L-proline transport via ABC system
   ATP [cytosol] + Glycylproline [extracellular space] + Water [cytosol] => ADP [cytosol] + Glycylproline [cytosol] + proton [cytosol] + hydrogenphosphate [cytosol]
   Genes: (g.1267.peg.2582 or g.1267.peg.3442) or (g.1267.peg.2292 or g.1267.peg.6772 or g.1267.peg.4394) or (g.1267.peg.2212 or g.1267.peg.3305) or (g.1267.peg.168 or g.1267.peg.5738 or g.1267.peg.2020 or g.1267.peg.2223) or g.1267.peg.2136

102. Glycyl-L-tyrosine transport via ABC system
   ATP [cytosol] + Glycyl-L-tyrosine [extracellular space] + Water [cytosol] => ADP [cytosol] + Glycyl-L-tyrosine [cytosol] + proton [cytosol] + hydrogenphosphate [cytosol]
   Genes: (g.1267.peg.2582 or g.1267.peg.3442) or (g.1267.peg.6772 or g.1267.peg.4394 or g.1267.peg.2292) or (g.1267.peg.3305 or g.1267.peg.2212) or (g.1267.peg.2223 or g.1267.peg.2020 or g.1267.peg.5738 or g.1267.peg.168) or g.1267.peg.2136

103. Glycine Reversible Transport via Proton Symport
   Glycine [extracellular space] + proton [extracellular space] <=> Glycine [cytosol] + proton [cytosol]

104. glutathione transport
   Reduced glutathione [extracellular space] => Reduced glutathione [cytosol]

105. Transport of Guanine
   Guanine [extracellular space] <=> Guanine [cytosol]

106. guanine transport in via proton symport
   Guanine [extracellular space] + proton [extracellular space] => Guanine [cytosol] + proton [cytosol]

107. H2O Transport via Diffusion
   Water [extracellular space] <=> Water [cytosol]
   Genes: unknown gene

108. h2s transport (diffusion)
   Hydrogen sulfide [extracellular space] <=> Hydrogen sulfide [cytosol]

109. hydrogen transport
   Hydrogen [cytosol] <=> Hydrogen [extracellular space]

110. Hexadecanoate transport via proton symport
   proton [extracellular space] + Hexadecanoate (n-C16:0) [extracellular space] => proton [cytosol] + Hexadecanoate (n-C16:0) [cytosol]
   Genes: g.1267.peg.5642

111. Heme transport via ABC system, EC 3.6.3.41
   ATP [cytosol] + Water [cytosol] + Protoheme [extracellular space] => ADP [cytosol] + proton [cytosol] + Protoheme [cytosol] + hydrogenphosphate [cytosol]

112. hexanesulfonate transport via ABC system
   ATP [cytosol] + Water [cytosol] + hexanesulfonate [extracellular space] => ADP [cytosol] + proton [cytosol] + hexanesulfonate [cytosol] + hydrogenphosphate [cytosol]
   Genes: (g.1267.peg.3339 or g.1267.peg.1213 or g.1267.peg.3196) and (g.1267.peg.4323 or g.1267.peg.3187 or g.1267.peg.3689) and (g.1267.peg.1577 or g.1267.peg.1061 or g.1267.peg.3755 or g.1267.peg.3956 or g.1267.peg.3812)

113. Mercury (Hg+2) ABC transporter
   ATP [cytosol] + Water [cytosol] + Hg2+ [cytosol] => ADP [cytosol] + proton [cytosol] + Hg2+ [extracellular space] + hydrogenphosphate [cytosol]
   Genes: g.1267.peg.3051

114. Histamine transport out via proton symport
   proton [cytosol] + histamium [cytosol] => proton [extracellular space] + histamium [extracellular space]

115. L-histidine transport via ABC system, EC 3.6.3.21
   ATP [cytosol] + Water [cytosol] + L-histidine [extracellular space] => ADP [cytosol] + proton [cytosol] + L-histidine [cytosol] + hydrogenphosphate [cytosol]
   Genes: (g.1267.peg.1371 or g.1267.peg.1952) or (g.1267.peg.1534 or g.1267.peg.4590) or (g.1267.peg.5281 or g.1267.peg.4894 or g.1267.peg.1777) or (g.1267.peg.4040 or g.1267.peg.1692)

Subsystem: Transport, extracellular